One subsystem of SRR9205715.asm1 (Gibbons-Lab/2021_microbiome_course_data), a genome-scale metabolic model of an organism or community that the file does not name: 226 reactions and 83 genes (part 1 of 2).
The model file names no subsystems; reactions are grouped by the subsystem or pathway that their identifiers have in BiGG, VMH, KEGG or MetaCyc, so a group may be only a fragment of its pathway.

reaction | equation | compartment | EC | gene rule | PMID
1,2 diacylglycerol transport via flipping (periplasm to cytoplasm, n-C12:0) | 1,2-Diacyl-sn-glycerol (didodecanoyl, n-C12:0) [periplasm] => 1,2-Diacyl-sn-glycerol (didodecanoyl, n-C12:0) [cytosol] | several | - | - | -
1,2 diacylglycerol transport via flipping (periplasm to cytoplasm, n-C14:0) | 1,2-Diacyl-sn-glycerol (ditetradecanoyl, n-C14:0) [periplasm] => 1,2-Diacyl-sn-glycerol (ditetradecanoyl, n-C14:0) [cytosol] | several | - | - | -
1,2 diacylglycerol transport via flipping (periplasm to cytoplasm, n-C14:1) | 1,2-Diacyl-sn-glycerol (ditetradec-7-enoyl, n-C14:1) [periplasm] => 1,2-Diacyl-sn-glycerol (ditetradec-7-enoyl, n-C14:1) [cytosol] | several | - | - | -
1,2 diacylglycerol transport via flipping (periplasm to cytoplasm, n-C16:0) | 1,2-Diacyl-sn-glycerol (dihexadecanoyl, n-C16:0) [periplasm] => 1,2-Diacyl-sn-glycerol (dihexadecanoyl, n-C16:0) [cytosol] | several | - | - | -
1,2 diacylglycerol transport via flipping (periplasm to cytoplasm, n-C16:1) | 1,2-Diacyl-sn-glycerol (dihexadec-9-enoyl, n-C16:1) [periplasm] => 1,2-Diacyl-sn-glycerol (dihexadec-9-enoyl, n-C16:1) [cytosol] | several | - | - | -
1,2 diacylglycerol transport via flipping (periplasm to cytoplasm, n-C18:0) | 1,2-Diacyl-sn-glycerol (dioctadecanoyl, n-C18:0) [periplasm] => 1,2-Diacyl-sn-glycerol (dioctadecanoyl, n-C18:0) [cytosol] | several | - | - | -
1,2 diacylglycerol transport via flipping (periplasm to cytoplasm, n-C18:1) | 1,2-Diacyl-sn-glycerol (dioctadec-11-enoyl, n-C18:1) [periplasm] => 1,2-Diacyl-sn-glycerol (dioctadec-11-enoyl, n-C18:1) [cytosol] | several | - | - | -
(R)-Propane-1,2-diol facilitated transport (periplasm) | (R)-Propane-1,2-diol [periplasm] <=> (R)-Propane-1,2-diol [cytosol] | several | - | k141_23_58 | -
(S)-Propane-1,2-diol facilitated transport (periplasm) | (S)-Propane-1,2-diol [periplasm] <=> (S)-Propane-1,2-diol [cytosol] | several | - | k141_23_58 | -
1,4-alpha-D-glucan transport via ABC system (periplasm) | 1,4-alpha-D-glucan [periplasm] + ATP [cytosol] + H2O [cytosol] => 1,4-alpha-D-glucan [cytosol] + ADP [cytosol] + H+ [cytosol] + Phosphate [cytosol] | several | - | k141_128_19 or k141_68_159 | -
2 5 diketo D gluconate transport via proton symport  reversible  periplasm | 2,5-diketo-D-gluconate [periplasm] + H+ [periplasm] => 2,5-diketo-D-gluconate [cytosol] + H+ [cytosol] | several | - | - | -
2-Acyl-sn-glycero-3-phosphoethanolamine (n-C12:0) transporter via facilitated diffusion (periplasm) | 2-Acyl-sn-glycero-3-phosphoethanolamine (n-C12:0) [periplasm] => 2-Acyl-sn-glycero-3-phosphoethanolamine (n-C12:0) [cytosol] | several | - | - | -
2-Acyl-sn-glycero-3-phosphoethanolamine (n-C14:0) transporter via facilitated diffusion (periplasm) | 2-Acyl-sn-glycero-3-phosphoethanolamine (n-C14:0) [periplasm] => 2-Acyl-sn-glycero-3-phosphoethanolamine (n-C14:0) [cytosol] | several | - | - | -
2-Acyl-sn-glycero-3-phosphoethanolamine (n-C14:1) transporter via facilitated diffusion (periplasm) | 2-Acyl-sn-glycero-3-phosphoethanolamine (n-C14:1) [periplasm] => 2-Acyl-sn-glycero-3-phosphoethanolamine (n-C14:1) [cytosol] | several | - | - | -
2-Acyl-sn-glycero-3-phosphoethanolamine (n-C16:1) transporter via facilitated diffusion (periplasm) | 2-Acyl-sn-glycero-3-phosphoethanolamine (n-C16:1) [periplasm] => 2-Acyl-sn-glycero-3-phosphoethanolamine (n-C16:1) [cytosol] | several | - | - | -
2-Acyl-sn-glycero-3-phosphoethanolamine (n-C18:0) transporter via facilitated diffusion (periplasm) | 2-Acyl-sn-glycero-3-phosphoethanolamine (n-C18:0) [periplasm] => 2-Acyl-sn-glycero-3-phosphoethanolamine (n-C18:0) [cytosol] | several | - | - | -
2-Acyl-sn-glycero-3-phosphoethanolamine (n-C18:1) transporter via facilitated diffusion (periplasm) | 2-Acyl-sn-glycero-3-phosphoethanolamine (n-C18:1) [periplasm] => 2-Acyl-sn-glycero-3-phosphoethanolamine (n-C18:1) [cytosol] | several | - | - | -
2-Acyl-sn-glycero-3-phosphoglycerol (n-C12:0) transporter via facilitated diffusion (periplasm) | 2-Acyl-sn-glycero-3-phosphoglycerol (n-C12:0) [periplasm] => 2-Acyl-sn-glycero-3-phosphoglycerol (n-C12:0) [cytosol] | several | - | - | -
2-Acyl-sn-glycero-3-phosphoglycerol (n-C14:1) transporter via facilitated diffusion (periplasm) | 2-Acyl-sn-glycero-3-phosphoglycerol (n-C14:1) [periplasm] => 2-Acyl-sn-glycero-3-phosphoglycerol (n-C14:1) [cytosol] | several | - | - | -
2-Acyl-sn-glycero-3-phosphoglycerol (n-C16:0) transporter via facilitated diffusion (periplasm) | 2-Acyl-sn-glycero-3-phosphoglycerol (n-C16:0) [periplasm] => 2-Acyl-sn-glycero-3-phosphoglycerol (n-C16:0) [cytosol] | several | - | - | -
2-Acyl-sn-glycero-3-phosphoglycerol (n-C16:1) transporter via facilitated diffusion (periplasm) | 2-Acyl-sn-glycero-3-phosphoglycerol (n-C16:1) [periplasm] => 2-Acyl-sn-glycero-3-phosphoglycerol (n-C16:1) [cytosol] | several | - | - | -
2-Acyl-sn-glycero-3-phosphoglycerol (n-C18:1) transporter via facilitated diffusion (periplasm) | 2-Acyl-sn-glycero-3-phosphoglycerol (n-C18:1) [periplasm] => 2-Acyl-sn-glycero-3-phosphoglycerol (n-C18:1) [cytosol] | several | - | - | -
2 ketogluconate transporter | 2-Dehydro-D-gluconate [periplasm] + H+ [periplasm] => 2-Dehydro-D-gluconate [cytosol] + H+ [cytosol] | several | - | - | -
4 Oxopentanoate transport via Na symport | 4 Oxopentanoate [periplasm] + Sodium [periplasm] => 4 Oxopentanoate [cytosol] + Sodium [cytosol] | several | - | - | -
Acetaldehyde reversible transport (periplasm) | Acetaldehyde [periplasm] <=> Acetaldehyde [cytosol] | several | - | none (spontaneous) | -
N-Acetyl-D-glucosamine transport via PEP:Pyr PTS  (periplasm) | N-Acetyl-D-glucosamine [periplasm] + Phosphoenolpyruvate [cytosol] => N-Acetyl-D-glucosamine 6-phosphate [cytosol] + Pyruvate [cytosol] | several | - | k141_124_255 | -
Adenine transport via proton symport (reversible) (periplasm) | Adenine [periplasm] + H+ [periplasm] => Adenine [cytosol] + H+ [cytosol] | several | - | k141_67_70 | -
Adenosine transport in via proton symport (periplasm) | Adenosine [periplasm] + H+ [periplasm] => Adenosine [cytosol] + H+ [cytosol] | several | - | k141_80_132 | -
AEP transport via ABC system periplasm | 2-Aminoethylphosphonate [periplasm] + ATP [cytosol] + H2O [cytosol] => 2-Aminoethylphosphonate [cytosol] + ADP [cytosol] + H+ [cytosol] + Phosphate [cytosol] | several | - | k141_45_20 | -
D-alanyl-D-alanine (DalaDala) transport via ABC system (periplasm) | D-Alanyl-D-alanine [periplasm] + ATP [cytosol] + H2O [cytosol] => ADP [cytosol] + D-Alanyl-D-alanine [cytosol] + H+ [cytosol] + Phosphate [cytosol] | several | - | k141_45_20 | -
L-alanine transport via ABC system (periplasm) | L-Alanine [periplasm] + ATP [cytosol] + H2O [cytosol] => ADP [cytosol] + L-Alanine [cytosol] + H+ [cytosol] + Phosphate [cytosol] | several | - | k141_102_305 or k141_10_13 or (k141_102_305 and k141_124_158) | -
L-alanine transport in via proton symport (periplasm) | L-Alanine [periplasm] + H+ [periplasm] => L-Alanine [cytosol] + H+ [cytosol] | several | - | k141_80_60 | -
L-alanine transport in via sodium symport (periplasm) | L-Alanine [periplasm] + Sodium [periplasm] => L-Alanine [cytosol] + Sodium [cytosol] | several | - | k141_67_67 | -
Ampicilin transport  periplasm | Ampicillin [periplasm] => Ampicillin [cytosol] | several | - | - | -
L-arginine transport via ABC system (periplasm) | L-Arginine [periplasm] + ATP [cytosol] + H2O [cytosol] => ADP [cytosol] + L-Arginine [cytosol] + H+ [cytosol] + Phosphate [cytosol] | several | 3.6.3.21 | k141_131_61 or k141_68_145 | -
L-aspartate transport via ABC system (periplasm) | L-Aspartate [periplasm] + ATP [cytosol] + H2O [cytosol] => ADP [cytosol] + L-Aspartate [cytosol] + H+ [cytosol] + Phosphate [cytosol] | several | 3.6.3.21 | k141_102_303 or k141_131_61 or k141_68_21 | -
L-aspartate uptake via facillitated diffusion | L-Aspartate [periplasm] <=> L-Aspartate [cytosol] | several | - | k141_131_189 | -
Succinate:aspartate antiporter (periplasm) | L-Aspartate [periplasm] + Succinate [cytosol] <=> L-Aspartate [cytosol] + Succinate [periplasm] | several | - | k141_123_378 | -
Succinate transport via diffusion in (periplasm) | Succinate [periplasm] <=> Succinate [cytosol] | several | - | k141_131_189 | -
Succinate:fumarate antiporter (periplasm) | Fumarate [periplasm] + Succinate [cytosol] <=> Fumarate [cytosol] + Succinate [periplasm] | several | - | k141_123_378 | -
Fumarate transport via diffusion in (periplasm) | Fumarate [periplasm] <=> Fumarate [cytosol] | several | - | k141_131_189 | -
Succintate transport via proton symport (3 H) (periplasm) | 3 H+ [periplasm] + Succinate [periplasm] => 3 H+ [cytosol] + Succinate [cytosol] | several | - | k141_123_378 | -
Succinate:malate antiporter (periplasm) | L-Malate [periplasm] + Succinate [cytosol] <=> L-Malate [cytosol] + Succinate [periplasm] | several | - | k141_123_378 | -
Succinate:D-tartrate antiporter (periplasm) | Succinate [cytosol] + D-tartrate [periplasm] <=> Succinate [periplasm] + D-tartrate [cytosol] | several | - | k141_123_378 | -
D Tartrate facilitated transport periplasm | D-tartrate [periplasm] <=> D-tartrate [cytosol] | several | - | k141_124_93 | -
L-asparate transport via proton symport (3 H) (periplasm) | L-Aspartate [periplasm] + 3 H+ [periplasm] => L-Aspartate [cytosol] + 3 H+ [cytosol] | several | - | k141_123_378 | -
L-aspartate transport in via proton symport (periplasm) | L-Aspartate [periplasm] + H+ [periplasm] => L-Aspartate [cytosol] + H+ [cytosol] | several | - | k141_148_349 | -
Bicarbonate transport via ABC system (periplasm) | ATP [cytosol] + H2O [cytosol] + Bicarbonate [periplasm] => ADP [cytosol] + H+ [cytosol] + Bicarbonate [cytosol] + Phosphate [cytosol] | several | - | k141_126_1 | -
Calcium transport via ABC system (periplasm) | ATP [cytosol] + Calcium [periplasm] + H2O [cytosol] => ADP [cytosol] + Calcium [cytosol] + H+ [cytosol] + Phosphate [cytosol] | several | 3.6.3.8 | k141_131_91 or k141_132_74 | -
L-Cysteinylglycine (Cys-Gly) transport via ABC system (periplasm) | ATP [cytosol] + Cys Gly [periplasm] + H2O [cytosol] => ADP [cytosol] + Cys Gly [cytosol] + H+ [cytosol] + Phosphate [cytosol] | several | - | k141_45_20 | -
Choline transport via ABC system (periplasm) | ATP [cytosol] + Choline [periplasm] + H2O [cytosol] => ADP [cytosol] + Choline [cytosol] + H+ [cytosol] + Phosphate [cytosol] | several | - | k141_61_7 or (k141_61_6 and k141_61_7) | -
Chloramphenicol transport via diffusion  periplasm to cytosol | Chloramphenicol [periplasm] => Chloramphenicol [cytosol] | several | - | - | -
CO2 transporter via diffusion (periplasm) | CO2 [periplasm] <=> CO2 [cytosol] | several | - | none (spontaneous) | -
L-carnitine transport via ABC system (periplasm) | ATP [cytosol] + L-Carnitine [periplasm] + H2O [cytosol] => ADP [cytosol] + L-Carnitine [cytosol] + H+ [cytosol] + Phosphate [cytosol] | several | - | k141_61_7 or (k141_61_6 and k141_61_7) | -
Crotonobetaine transport via ABC system (periplasm) | ATP [cytosol] + Crotonobetaine [periplasm] + H2O [cytosol] => ADP [cytosol] + Crotonobetaine [cytosol] + H+ [cytosol] + Phosphate [cytosol] | several | - | k141_61_6 and k141_61_7 | -
Cronobetaine outward transport (H+ antiport) | Crotonobetaine [periplasm] + H+ [periplasm] <=> Crotonobetaine [cytosol] + H+ [cytosol] | several | - | - | -
Copper transport via ABC system (periplasm) | ATP [cytosol] + Copper [periplasm] + H2O [cytosol] => ADP [cytosol] + Copper [cytosol] + H+ [cytosol] + Phosphate [cytosol] | several | 3.6.3.4 | k141_131_275 or k141_148_265 | -
Cytidine transport in via proton symport (periplasm) | Cytidine [periplasm] + H+ [periplasm] => Cytidine [cytosol] + H+ [cytosol] | several | - | k141_80_132 | -
Co transport via diffusion (periplasm to cytosol) | Carbon monoxide [periplasm] <=> Carbon monoxide [cytosol] | several | - | none (spontaneous) | -
Deoxyadenosine transport in via proton symport (periplasm) | Deoxyadenosine [periplasm] + H+ [periplasm] => Deoxyadenosine [cytosol] + H+ [cytosol] | several | - | k141_80_132 | -
D-alanine transport via ABC peptide transporter | D-Alanine [periplasm] + ATP [cytosol] + H2O [cytosol] => ADP [cytosol] + D-Alanine [cytosol] + H+ [cytosol] + Phosphate [cytosol] | several | - | k141_151_82 | -
Deoxycytidine transport in via proton symport (periplasm) | Deoxycytidine [periplasm] + H+ [periplasm] => Deoxycytidine [cytosol] + H+ [cytosol] | several | - | k141_80_132 | -
Deoxyguanosine transport in via proton symport (periplasm) | Deoxyguanosine [periplasm] + H+ [periplasm] => Deoxyguanosine [cytosol] + H+ [cytosol] | several | - | k141_80_132 | -
Deoxyinosine transport in via proton symport (periplasm) | Deoxyinosine [periplasm] + H+ [periplasm] => Deoxyinosine [cytosol] + H+ [cytosol] | several | - | k141_80_132 | -
Deoxy D ribose transport via proton symport periplasm | Deoxyribose [periplasm] + H+ [periplasm] => Deoxyribose [cytosol] + H+ [cytosol] | several | - | k141_124_18 | -
Deoxyuridine transport in via proton symport (periplasm) | Deoxyuridine [periplasm] + H+ [periplasm] => Deoxyuridine [cytosol] + H+ [cytosol] | several | - | k141_80_132 | -
1-deoxy-d-xyluose transport | 1-deoxy-D-xylulose [periplasm] + H+ [periplasm] => 1-deoxy-D-xylulose [cytosol] + H+ [cytosol] | several | - | - | -
D-lactate transport via proton symport (periplasm) | H+ [periplasm] + D-Lactate [periplasm] => H+ [cytosol] + D-Lactate [cytosol] | several | - | k141_68_108 | -
Ethanol reversible transport via diffusion (periplasm) | Ethanol [periplasm] <=> Ethanol [cytosol] | several | - | none (spontaneous) | -
Fatty-acid--CoA ligase (butanoate transport via vectoral Co-A coupling) | ATP [cytosol] + Butyrate (n-C4:0) [periplasm] + CoA [cytosol] + H+ [periplasm] => AMP [cytosol] + Butanoyl-CoA [cytosol] + H+ [cytosol] + Diphosphate [cytosol] | several | - | k141_23_41 | -
Fatty-acid--CoA ligase (isovalerate transport via vectoral Co-A coupling) | 3-Methylbutanoic acid [periplasm] + ATP [cytosol] + CoA [cytosol] + H+ [periplasm] => AMP [cytosol] + H+ [cytosol] + Isovaleryl-CoA [cytosol] + Diphosphate [cytosol] | several | - | k141_23_41 | -
Fatty-acid--CoA ligase (pentanoate / valerate transport via vectoral Co-A coupling) | ATP [cytosol] + CoA [cytosol] + H+ [periplasm] + Pentanoate [periplasm] => AMP [cytosol] + H+ [cytosol] + Diphosphate [cytosol] + Pentanoyl-CoA [cytosol] | several | - | k141_123_333 or k141_155_407 or k141_23_41 | -
Formaldehyde transport via diffusion (periplasm) | Formaldehyde [periplasm] <=> Formaldehyde [cytosol] | several | - | none (spontaneous) | -
Iron (III) transport via ABC system (GTP) (periplasm) | Iron (Fe3+) [periplasm] + GTP [cytosol] + H2O [cytosol] => Iron (Fe3+) [cytosol] + GDP [cytosol] + H+ [cytosol] + Phosphate [cytosol] | several | - | k141_151_148 | -
Enterochelin transport2 via ABC system periplasm | ATP [cytosol] + Enterochelin [cytosol] + H2O [cytosol] => ADP [cytosol] + Enterochelin [periplasm] + H+ [cytosol] + Phosphate [cytosol] | several | - | k141_155_45 | -
Fructose transport via PEP:Pyr PTS (f6p generating) (periplasm) | D-Fructose [periplasm] + Phosphoenolpyruvate [cytosol] => D-Fructose 6-phosphate [cytosol] + Pyruvate [cytosol] | several | - | k141_124_255 | -
D-fructose transport via PEP:Pyr PTS (periplasm) | D-Fructose [periplasm] + Phosphoenolpyruvate [cytosol] => D-Fructose 1-phosphate [cytosol] + Pyruvate [cytosol] | several | - | k141_124_255 | -
L-fucose transport via proton symport (periplasm) | L-Fucose [periplasm] + H+ [periplasm] => L-Fucose [cytosol] + H+ [cytosol] | several | - | k141_155_236 | -
Fumarate transport via proton symport (3 H) (periplasm) | Fumarate [periplasm] + 3 H+ [periplasm] => Fumarate [cytosol] + 3 H+ [cytosol] | several | - | k141_123_378 | -
D-galactarte transport via proton symport, reversible (periplasm) | D-Galactarate [periplasm] + H+ [periplasm] => D-Galactarate [cytosol] + H+ [cytosol] | several | - | k141_23_69 or k141_68_138 | -
D-galactose transport via ABC system (periplasm) | ATP [cytosol] + D-Galactose [periplasm] + H2O [cytosol] => ADP [cytosol] + D-Galactose [cytosol] + H+ [cytosol] + Phosphate [cytosol] | several | 3.6.3.17 | k141_124_158 | -
D-galactose transport in via proton symport (periplasm) | D-Galactose [periplasm] + H+ [periplasm] => D-Galactose [cytosol] + H+ [cytosol] | several | - | k141_134_111 | -
D-glucuronate transport via proton symport, reversible (periplasm) | D-Glucuronate [periplasm] + H+ [periplasm] => D-Glucuronate [cytosol] + H+ [cytosol] | several | - | k141_102_50 | -
D-glucose transport via PEP:Pyr PTS (periplasm) | D-Glucose [periplasm] + Phosphoenolpyruvate [cytosol] => D-Glucose 6-phosphate [cytosol] + Pyruvate [cytosol] | several | - | k141_124_255 | -
D-glucose transport in via proton symport (periplasm) | D-Glucose [periplasm] + H+ [periplasm] => D-Glucose [cytosol] + H+ [cytosol] | several | - | k141_134_111 or k141_45_143 | -
L-glutamine transport via ABC system (periplasm) | ATP [cytosol] + L-Glutamine [periplasm] + H2O [cytosol] => ADP [cytosol] + L-Glutamine [cytosol] + H+ [cytosol] + Phosphate [cytosol] | several | 3.6.3.21 | k141_155_288 | -
4-aminobutyrate/glutamate antiport (periplasm) | 4-Aminobutanoate [cytosol] + L-Glutamate [periplasm] <=> 4-Aminobutanoate [periplasm] + L-Glutamate [cytosol] | several | - | k141_95_5 | -
Glutarate reversible transport via symport  periplasm | Glutarate [periplasm] + H+ [periplasm] => Glutarate [cytosol] + H+ [cytosol] | several | - | - | -
L-glutamate transport via ABC system (periplasm) | ATP [cytosol] + L-Glutamate [periplasm] + H2O [cytosol] => ADP [cytosol] + L-Glutamate [cytosol] + H+ [cytosol] + Phosphate [cytosol] | several | 3.6.3.21 | k141_102_303 or k141_131_61 or k141_68_21 | -
L-glutamate transport via proton symport, reversible (periplasm) | L-Glutamate [periplasm] + H+ [periplasm] => L-Glutamate [cytosol] + H+ [cytosol] | several | - | k141_148_349 | -
Glyceraldehyde facilitated diffusion (periplasm) | D-Glyceraldehyde [periplasm] <=> D-Glyceraldehyde [cytosol] | several | - | k141_23_58 | -
Glycerol-3-phosphate : phosphate antiporter (periplasm) | Glycerol 3-phosphate [periplasm] + Phosphate [cytosol] => Glycerol 3-phosphate [cytosol] + Phosphate [periplasm] | several | - | k141_155_320 | -
Glycolate transport via proton symport, reversible (periplasm) | Glycolate [periplasm] + H+ [periplasm] => Glycolate [cytosol] + H+ [cytosol] | several | - | k141_68_108 | -
Glycerol transport via channel (periplasm) | Glycerol [cytosol] <=> Glycerol [periplasm] | several | - | k141_23_58 (can also be spontaneous) | -
Glutathione export via ABC system (cytoplasm to periplasm) | ATP [cytosol] + Reduced glutathione [cytosol] + H2O [cytosol] => ADP [cytosol] + Reduced glutathione [periplasm] + H+ [cytosol] + Phosphate [cytosol] | several | - | k141_124_61 or k141_155_45 or k141_95_19 | -
Guanine transport in via proton symport (periplasm) | Guanine [periplasm] + H+ [periplasm] => Guanine [cytosol] + H+ [cytosol] | several | - | k141_67_70 | -
Guanine transport via diffusion (periplasm) | Guanine [periplasm] <=> Guanine [cytosol] | several | - | k141_67_70 | -
H2O transport via diffusion (periplasm) | H2O [periplasm] <=> H2O [cytosol] | several | - | k141_23_58 (can also be spontaneous) | -
Hydrogen transport diffusion (periplasm) | Hydrogen [periplasm] <=> Hydrogen [cytosol] | several | - | (k141_106_33 and k141_106_35) (can also be spontaneous) | -
Mercury  Hg2  transport via diffusion  periplasm to cytoplasm | Mercury charged 2 [periplasm] => Mercury charged 2 [cytosol] | several | - | - | -
L-histidine transport via ABC system (periplasm) | ATP [cytosol] + H2O [cytosol] + L-Histidine [periplasm] => ADP [cytosol] + H+ [cytosol] + L-Histidine [cytosol] + Phosphate [cytosol] | several | 3.6.3.21 | k141_10_13 or k141_131_61 | -
L-isoleucine transport via ABC system (periplasm) | ATP [cytosol] + H2O [cytosol] + L-Isoleucine [periplasm] => ADP [cytosol] + H+ [cytosol] + L-Isoleucine [cytosol] + Phosphate [cytosol] | several | - | k141_102_305 or k141_131_61 or k141_151_82 or (k141_102_305 and k141_10_13) or (k141_102_305 and k141_124_158) | -
Indole transport via proton symport, irreversible (periplasm) | H+ [periplasm] + Indole [periplasm] => H+ [cytosol] + Indole [cytosol] | several | - | k141_135_29 or (k141_135_29 and k141_45_11) or (k141_135_29 and k141_58_36) | -
L-alanyl-D-glutamate transport in via proton symport (periplasm) | L-alanine-D-glutamate [periplasm] + H+ [periplasm] => L-alanine-D-glutamate [cytosol] + H+ [cytosol] | several | - | k141_80_60 | -
L-alanyl-L-glutamate transport in via proton symport (periplasm) | L-alanine-L-glutamate [periplasm] + H+ [periplasm] => L-alanine-L-glutamate [cytosol] + H+ [cytosol] | several | - | k141_80_60 | -
Lactose transport via proton aniport (periplasm) | H+ [periplasm] + Lactose [cytosol] => H+ [cytosol] + Lactose [periplasm] | several | - | k141_131_131 | -
L-leucine transport via ABC system (periplasm) | ATP [cytosol] + H2O [cytosol] + L-Leucine [periplasm] => ADP [cytosol] + H+ [cytosol] + L-Leucine [cytosol] + Phosphate [cytosol] | several | - | k141_102_305 or k141_10_13 or k141_131_61 or k141_151_82 or (k141_102_305 and k141_10_13) or (k141_102_305 and k141_124_158) | -
L-Lyxose transport via proton symport (periplasm) | H+ [periplasm] + L-Lyxose [periplasm] => H+ [cytosol] + L-Lyxose [cytosol] | several | - | k141_155_417 | -
L-lactate reversible transport via proton symport (periplasm) | H+ [periplasm] + L-Lactate [periplasm] => H+ [cytosol] + L-Lactate [cytosol] | several | - | k141_68_108 | -
Maltohexaose transport via ABC system (periplasm) | ATP [cytosol] + H2O [cytosol] + Maltohexaose [periplasm] => ADP [cytosol] + H+ [cytosol] + Maltohexaose [cytosol] + Phosphate [cytosol] | several | - | k141_128_19 or k141_68_159 | -
Maltose transport via ABC system (periplasm) | ATP [cytosol] + H2O [cytosol] + Maltose [periplasm] => ADP [cytosol] + H+ [cytosol] + Maltose [cytosol] + Phosphate [cytosol] | several | 3.6.3.19 | k141_128_19 or k141_68_159 | -
Maltose transport via PEP:Pyr PTS (periplasm) | Maltose [periplasm] + Phosphoenolpyruvate [cytosol] => Maltose 6'-phosphate [cytosol] + Pyruvate [cytosol] | several | - | k141_124_255 | -
Malate transport via proton symport (3 H) (periplasm) | 3 H+ [periplasm] + L-Malate [periplasm] => 3 H+ [cytosol] + L-Malate [cytosol] | several | - | k141_123_378 | -
D-mannose transport via PEP:Pyr PTS (periplasm) | D-Mannose [periplasm] + Phosphoenolpyruvate [cytosol] => D-Mannose 6-phosphate [cytosol] + Pyruvate [cytosol] | several | - | k141_124_255 | -
Methanol reversible transport via diffusion (periplasm) | Methanol [periplasm] <=> Methanol [cytosol] | several | - | none (spontaneous) | -
1-O-methyl-Beta-D-glucuronate transport via proton symport (periplasm) | H+ [periplasm] + 1-O-methyl-Beta-D-glucuronate [periplasm] => H+ [cytosol] + 1-O-methyl-Beta-D-glucuronate [cytosol] | several | - | k141_123_132 | -
L-methionine transport via ABC system (periplasm) | ATP [cytosol] + H2O [cytosol] + L-Methionine [periplasm] => ADP [cytosol] + H+ [cytosol] + L-Methionine [cytosol] + Phosphate [cytosol] | several | - | k141_124_293 or k141_131_61 or (k141_124_12 and k141_124_293) or (k141_124_12 and k141_68_145) | -
Magnesium transport in via proton symport (periplasm) | H+ [periplasm] + Magnesium [periplasm] => H+ [cytosol] + Magnesium [cytosol] | several | - | k141_23_20 | -
Passive diffusion | M-Xylene [periplasm] <=> M-Xylene [cytosol] | several | - | - | -
Nitrogen exchange, diffusion (periplasm) | Nitrogen [periplasm] <=> Nitrogen [cytosol] | several | - | - | -
Ammonia transport out via proton antiport | H+ [periplasm] + Ammonium [cytosol] => H+ [cytosol] + Ammonium [periplasm] | several | - | k141_124_284 | -

Subsystem: Transport, Inner Membrane